Lactobacillus plantarum WCFS1 (zimmmermann-kogadeeva-group/GEMsembler): Glyoxylate and dicarboxylate metabolism
Organism: Lactiplantibacillus plantarum WCFS1
4 reactions and 3 genes.
The model file names no subsystems; reactions are grouped by the subsystem or pathway that their identifiers have in BiGG, VMH, KEGG or MetaCyc, so a group may be only a fragment of its pathway.

reaction | equation | compartment | EC | gene rule | PMID
2-dehydro-3-deoxy-phosphogluconate aldolase | 4-hydroxy-2-oxoglutarate(2-) <-> glyoxylate + Pyruvate | cytoplasm | 4.1.2.14 | 220668.9.peg.208 | -
Glyoxylate Oxidase | glyoxylate + H2O + NAD+ -> 2 H+ + NADH + oxalate(2-) | cytoplasm | - | 220668.9.peg.38 | -
tartronate semialdehyde reductase irreversible | 2-Hydroxy-3-oxopropanoate + H+ + NADH -> D-glycerate + NAD+ | cytoplasm | - | 220668.9.peg.2140 | -
tartronate semialdehyde reductase, NADP | 2-Hydroxy-3-oxopropanoate + H+ + NADPH <-> D-glycerate + NADP+ | cytoplasm | 1.1.1.60 | 220668.9.peg.2140 | -